Pathway: Biosynthesis of cofactors - Ralstonia pseudosolanacearum GMI1000 (part 1 of 2)
KEGG pathway rso01240
Organism: Ralstonia pseudosolanacearum GMI1000 (Prokaryotes > Bacteria > Betaproteobacteria > Ralstonia)
The steps and any description are KEGG's general ones. This genome's genes are matched to them by orthology.
Class: Pathway map

## Heme biosynthesis, plants and bacteria, glutamate => heme (module M00121, complete in this genome)
(1) L-Glutamate => L-Glutamyl-tRNA(Glu). tRNA(Glu) + L-Glutamate + ATP <=> L-Glutamyl-tRNA(Glu) + Diphosphate + AMP (R05578, EC 6.1.1.17). Catalysed by glutamyl-tRNA synthetase: gltX (RSc1179).
(2) L-Glutamyl-tRNA(Glu) => (S)-4-Amino-5-oxopentanoate. L-Glutamyl-tRNA(Glu) + NADPH + H+ <=> (S)-4-Amino-5-oxopentanoate + tRNA(Glu) + NADP+ (R04109, EC 1.2.1.70). Catalysed by glutamyl-tRNA reductase: hemA (RSc2900).
(3) (S)-4-Amino-5-oxopentanoate => 5-Aminolevulinate. 5-Aminolevulinate <=> (S)-4-Amino-5-oxopentanoate (R02272, EC 5.4.3.8). Catalysed by glutamate-1-semialdehyde 2,1-aminomutase: hemL (RSc0666).
(4) 5-Aminolevulinate => Porphobilinogen. 2 5-Aminolevulinate <=> Porphobilinogen + 2 H2O (R00036, EC 4.2.1.24). Catalysed by porphobilinogen synthase: hemB (RSc2989).
(5) Porphobilinogen => Hydroxymethylbilane. 4 Porphobilinogen + H2O <=> Hydroxymethylbilane + 4 Ammonia (R00084, EC 2.5.1.61). Catalysed by hydroxymethylbilane synthase: hemC (RSc2357).
(6) Hydroxymethylbilane => Uroporphyrinogen III. Hydroxymethylbilane <=> Uroporphyrinogen III + H2O (R03165, EC 4.2.1.75). Catalysed by uroporphyrinogen III methyltransferase / synthase: RSc2356.
(7) Uroporphyrinogen III => Coproporphyrinogen III. Uroporphyrinogen III <=> Coproporphyrinogen III + 4 CO2 (R03197, EC 4.1.1.37). Catalysed by uroporphyrinogen decarboxylase: hemE (RSc3303).
(8) Coproporphyrinogen III => Protoporphyrinogen IX. Coproporphyrinogen III + Oxygen <=> Protoporphyrinogen IX + 2 CO2 + 2 H2O (R03220, EC 1.3.3.3). Catalysed by coproporphyrinogen III oxidase: hemF (RSc2192). Alternatively: Coproporphyrinogen III + 2 S-Adenosyl-L-methionine <=> Protoporphyrinogen IX + 2 CO2 + 2 L-Methionine + 2 5'-Deoxyadenosine (R06895, EC 1.3.98.3). Catalysed by oxygen-independent coproporphyrinogen III oxidase: hemN (RSc3284).
(9) Protoporphyrinogen IX => Protoporphyrin. Protoporphyrinogen IX + 3 Acceptor <=> Protoporphyrin + 3 Reduced acceptor (R12605, EC 1.3.99.-). Catalysed by protoporphyrinogen IX oxidase: RSc2740.
(10) Protoporphyrin => Heme. Protoporphyrin + Fe2+ <=> Heme + 2 H+ (R00310, EC 4.98.1.1). Catalysed by protoporphyrin/coproporphyrin ferrochelatase: hemH (RSc2643).

## Cobalamin biosynthesis, cobyrinate a,c-diamide => cobalamin (module M00122, complete in this genome)
(1) Cob(II)yrinate a,c diamide => Adenosyl cobyrinate a,c diamide. 2 ATP + 2 Cob(II)yrinate a,c diamide + [Reduced NADPH---hemoprotein reductase] <=> 2 Triphosphate + 2 Adenosyl cobyrinate a,c diamide + [Oxidized NADPH---hemoprotein reductase] (R12184, EC 2.5.1.17). Catalysed by cob(I)alamin adenosyltransferase: RSc2663; cob(I)alamin adenosyltransferase: cobA (RSp0616).
(2) Adenosyl cobyrinate a,c diamide => Adenosyl cobyrinate hexaamide. Adenosyl cobyrinate a,c diamide + 4 L-Glutamine + 4 ATP + 4 H2O <=> Adenosyl cobyrinate hexaamide + 4 L-Glutamate + 4 Orthophosphate + 4 ADP (R05225, EC 6.3.5.10). Catalysed by adenosylcobyric acid synthase: cobQ (RSc2390).
(3) Adenosyl cobyrinate hexaamide => Adenosyl cobinamide. ATP + Adenosyl cobyrinate hexaamide + (R)-1-Aminopropan-2-ol <=> ADP + Orthophosphate + Adenosyl cobinamide (R07302, EC 6.3.1.10). Catalysed by cobalamin biosynthesis protein CobC: cobC (RSc2393); adenosylcobinamide-phosphate synthase: RSc0938, cobD (RSc2392).
(4) Adenosyl cobinamide => Adenosyl cobinamide phosphate. Adenosyl cobinamide + ATP <=> Adenosyl cobinamide phosphate + ADP (R05221, EC 2.7.1.156). Catalysed by adenosylcobinamide kinase / adenosylcobinamide-phosphate guanylyltransferase: cobP (RSc2391). Alternatively: Adenosyl cobinamide + GTP <=> Adenosyl cobinamide phosphate + GDP (R06558, EC 2.7.1.156). Catalysed by adenosylcobinamide kinase / adenosylcobinamide-phosphate guanylyltransferase: cobP.
* Alternative to steps 3-4: Adenosyl cobyrinate hexaamide => Adenosyl cobinamide phosphate. Adenosyl cobyrinate hexaamide + D-1-Aminopropan-2-ol O-phosphate + ATP <=> Adenosyl cobinamide phosphate + ADP + Orthophosphate (R06529, EC 6.3.1.10). Catalysed by cobalamin biosynthesis protein CobC: cobC; adenosylcobinamide-phosphate synthase: RSc0938, cobD.
(5) Adenosyl cobinamide phosphate => Adenosine-GDP-cobinamide. Adenosyl cobinamide phosphate + GTP <=> Adenosine-GDP-cobinamide + Diphosphate (R05222, EC 2.7.7.62). Catalysed by adenosylcobinamide kinase / adenosylcobinamide-phosphate guanylyltransferase: cobP.
(6) New starting compound: Dimethylbenzimidazole => N1-(5-Phospho-alpha-D-ribosyl)-5,6-dimethylbenzimidazole. Nicotinate D-ribonucleotide + Dimethylbenzimidazole <=> Nicotinate + N1-(5-Phospho-alpha-D-ribosyl)-5,6-dimethylbenzimidazole + H+ (R04148, EC 2.4.2.21). Catalysed by nicotinate-nucleotide--dimethylbenzimidazole phosphoribosyltransferase: cobT (RSc2397).
(7) N1-(5-Phospho-alpha-D-ribosyl)-5,6-dimethylbenzimidazole => alpha-Ribazole. N1-(5-Phospho-alpha-D-ribosyl)-5,6-dimethylbenzimidazole + H2O <=> alpha-Ribazole + Orthophosphate (R04594, EC 3.1.3.73). Catalysed by alpha-ribazole phosphatase: RSc2395.
(8) Adenosine-GDP-cobinamide + alpha-Ribazole => Cobamide coenzyme. Cobamide coenzyme + GMP <=> Adenosine-GDP-cobinamide + alpha-Ribazole (R05223, EC 2.7.8.26). Catalysed by adenosylcobinamide-GDP ribazoletransferase: cobS (RSc2396).

## Tetrahydrofolate biosynthesis, GTP => THF (module M00126, complete in this genome)
(1) GTP => Formamidopyrimidine nucleoside triphosphate. GTP + H2O <=> Formamidopyrimidine nucleoside triphosphate (R00428, EC 3.5.4.16). Catalysed by GTP cyclohydrolase IA: folE (RSc1387); GTP cyclohydrolase IB: RSc2220.
(2) Formamidopyrimidine nucleoside triphosphate => 2,5-Diaminopyrimidine nucleoside triphosphate. Formamidopyrimidine nucleoside triphosphate + H2O <=> 2,5-Diaminopyrimidine nucleoside triphosphate + Formate (R05046, EC 3.5.4.16). Catalysed by GTP cyclohydrolase IA: folE; GTP cyclohydrolase IB: RSc2220.
(3) 2,5-Diaminopyrimidine nucleoside triphosphate <=> 2,5-Diamino-6-(5'-triphosphoryl-3',4'-trihydroxy-2'-oxopentyl)-amino-4-oxopyrimidine (R05048, EC 3.5.4.16). Catalysed by GTP cyclohydrolase IA: folE; GTP cyclohydrolase IB: RSc2220.
(4) 2,5-Diamino-6-(5'-triphosphoryl-3',4'-trihydroxy-2'-oxopentyl)-amino-4-oxopyrimidine => 7,8-Dihydroneopterin 3'-triphosphate. 7,8-Dihydroneopterin 3'-triphosphate + H2O <=> 2,5-Diamino-6-(5'-triphosphoryl-3',4'-trihydroxy-2'-oxopentyl)-amino-4-oxopyrimidine (R04639, EC 3.5.4.16). Catalysed by GTP cyclohydrolase IA: folE; GTP cyclohydrolase IB: RSc2220.
(5) 7,8-Dihydroneopterin 3'-triphosphate => Dihydroneopterin phosphate. 7,8-Dihydroneopterin 3'-triphosphate + H2O <=> Dihydroneopterin phosphate + Diphosphate (R04638, EC 3.6.1.67). Catalysed by dihydroneopterin triphosphate diphosphatase: ntpA (RSc0468).
(6) Dihydroneopterin phosphate => 7,8-Dihydroneopterin. Reaction R04621. No gene is listed for this step.
* Alternative to steps 5-6: 7,8-Dihydroneopterin 3'-triphosphate => 7,8-Dihydroneopterin. 7,8-Dihydroneopterin 3'-triphosphate + 3 H2O <=> 7,8-Dihydroneopterin + 3 Orthophosphate (R04620, EC 3.1.3.1). Catalysed by alkaline phosphatase: RSc0097, RSc0098.
(7) 7,8-Dihydroneopterin => 6-(Hydroxymethyl)-7,8-dihydropterin. 7,8-Dihydroneopterin <=> Glycolaldehyde + 6-(Hydroxymethyl)-7,8-dihydropterin (R03504, EC 4.1.2.25). Catalysed by 7,8-dihydroneopterin aldolase/epimerase/oxygenase: hypothetical dihydroneopterin aldolase (RSc0157), folB2 (RSc1105), folB1 (RSp0050).
(8) 6-(Hydroxymethyl)-7,8-dihydropterin => 6-Hydroxymethyl-7,8-dihydropterin diphosphate. ATP + 6-(Hydroxymethyl)-7,8-dihydropterin <=> AMP + 6-Hydroxymethyl-7,8-dihydropterin diphosphate (R03503, EC 2.7.6.3). Catalysed by 2-amino-4-hydroxy-6-hydroxymethyldihydropteridine diphosphokinase: folK (RSc2628).
(9) From the product of step 7: 6-(Hydroxymethyl)-7,8-dihydropterin => Dihydropteroate. 6-(Hydroxymethyl)-7,8-dihydropterin + 4-Aminobenzoate <=> Dihydropteroate + H2O (R03066, EC 2.5.1.15). Catalysed by dihydropteroate synthase: folP (RSc1527).
(10) From the product of step 8: 6-Hydroxymethyl-7,8-dihydropterin diphosphate => Dihydropteroate. 6-Hydroxymethyl-7,8-dihydropterin diphosphate + 4-Aminobenzoate <=> Diphosphate + Dihydropteroate (R03067, EC 2.5.1.15). Catalysed by dihydropteroate synthase: folP.
(11) Dihydropteroate => Dihydrofolate. ATP + Dihydropteroate + L-Glutamate <=> ADP + Orthophosphate + Dihydrofolate (R02237, EC 6.3.2.12, 6.3.2.17). Catalysed by dihydrofolate synthase / folylpolyglutamate synthase: folC (RSc1979).
(12) Dihydrofolate <=> Tetrahydrofolate. Tetrahydrofolate + NAD+ <=> Dihydrofolate + NADH + H+ (R00936, EC 1.5.1.3). Catalysed by dihydrofolate reductase: folA (RSc0946). Alternatively: Tetrahydrofolate + NADP+ <=> Dihydrofolate + NADPH + H+ (R00939, EC 1.5.1.3). Catalysed by dihydrofolate reductase: folA.

## Ubiquinone biosynthesis, O2-independent, prokaryotes, chorismate (+ polyprenyl-PP) => ubiquinol (module M00989, complete in this genome)
(1) Chorismate <=> 4-Hydroxybenzoate. 4-Hydroxybenzoate + Pyruvate <=> Chorismate (R01302, EC 4.1.3.40). Catalysed by chorismate lyase: RSc2780.
(2) 4-Hydroxybenzoate + all-trans-Polyprenyl diphosphate => 4-Hydroxy-3-polyprenylbenzoate. all-trans-Polyprenyl diphosphate + 4-Hydroxybenzoate <=> 4-Hydroxy-3-polyprenylbenzoate + Diphosphate (R05000, EC 2.5.1.39). Catalysed by 4-hydroxybenzoate polyprenyltransferase: ubiA (RSc2686).
(3) 4-Hydroxy-3-polyprenylbenzoate => 2-Polyprenylphenol. 2-Polyprenylphenol + CO2 <=> 4-Hydroxy-3-polyprenylbenzoate (R04985, EC 4.1.1.98). Catalysed by 4-hydroxy-3-polyprenylbenzoate decarboxylase: ubiD (RSc0708); flavin prenyltransferase: ubiX (RSc2905).
(4) 2-Polyprenylphenol => 2-Polyprenyl-6-hydroxyphenol. 2-Polyprenylphenol + Prephenate + Acceptor <=> 2-Polyprenyl-6-hydroxyphenol + Phenylpyruvate + CO2 + Reduced acceptor (R13439, EC 1.97.1.15). Catalysed by 2-(all-trans-polyprenyl)phenol 6-hydroxylase (prephenate) UbiU: probable peptidase u32 (RSp0970); 2-(all-trans-polyprenyl)phenol 6-hydroxylase (prephenate) UbiV: putative peptidase u32 (RSp0969).
(5) 2-Polyprenyl-6-hydroxyphenol => 2-Polyprenyl-6-methoxyphenol. 2-Polyprenyl-6-hydroxyphenol + S-Adenosyl-L-methionine <=> 2-Polyprenyl-6-methoxyphenol + S-Adenosyl-L-homocysteine (R08769, EC 2.1.1.222). Catalysed by 2-polyprenyl-6-hydroxyphenyl methylase / 3-demethylubiquinone-9 3-methyltransferase: ubiG (RSc0898).
(6) 2-Polyprenyl-6-methoxyphenol => 2-Methoxy-6-all-trans-polyprenyl-1,4-benzoquinol. 2-Polyprenyl-6-methoxyphenol + Prephenate + Acceptor <=> 2-Methoxy-6-all-trans-polyprenyl-1,4-benzoquinol + Phenylpyruvate + CO2 + Reduced acceptor (R13440, EC 1.97.1.15). Catalysed by 2-(all-trans-polyprenyl)phenol 6-hydroxylase (prephenate) UbiU: probable peptidase u32; 2-(all-trans-polyprenyl)phenol 6-hydroxylase (prephenate) UbiV: putative peptidase u32.
(7) 2-Methoxy-6-all-trans-polyprenyl-1,4-benzoquinol => 5-Methoxy-2-methyl-3-(all-trans-polyprenyl)benzene-1,4-diol. S-Adenosyl-L-methionine + 2-Methoxy-6-all-trans-polyprenyl-1,4-benzoquinol <=> S-Adenosyl-L-homocysteine + 5-Methoxy-2-methyl-3-(all-trans-polyprenyl)benzene-1,4-diol (R09737, EC 2.1.1.201). Catalysed by demethylmenaquinone methyltransferase / 2-methoxy-6-polyprenyl-1,4-benzoquinol methylase: ubiE (RSc0458).
(8) 5-Methoxy-2-methyl-3-(all-trans-polyprenyl)benzene-1,4-diol => 3-Demethylubiquinol. 5-Methoxy-2-methyl-3-(all-trans-polyprenyl)benzene-1,4-diol + Prephenate + Acceptor <=> 3-Demethylubiquinol + Phenylpyruvate + CO2 + Reduced acceptor (R13441, EC 1.97.1.15). Catalysed by 2-(all-trans-polyprenyl)phenol 6-hydroxylase (prephenate) UbiU: probable peptidase u32; 2-(all-trans-polyprenyl)phenol 6-hydroxylase (prephenate) UbiV: putative peptidase u32.
(9) 3-Demethylubiquinol => Ubiquinol. S-Adenosyl-L-methionine + 3-Demethylubiquinol <=> S-Adenosyl-L-homocysteine + Ubiquinol (R12657, EC 2.1.1.64). Catalysed by 2-polyprenyl-6-hydroxyphenyl methylase / 3-demethylubiquinone-9 3-methyltransferase: ubiG.

## NAD biosynthesis, aspartate => quinolinate => NAD (module M00115, complete in this genome)
(1) L-Aspartate => Iminoaspartate. L-Aspartate + Oxygen <=> Iminoaspartate + Hydrogen peroxide (R00481, EC 1.4.3.16). Catalysed by L-aspartate oxidase: nadB1 (RSc2447), nadB2 (RSp1263). Alternatively: L-Aspartate + NAD+ <=> Iminoaspartate + NADH + H+ (R07410, EC 1.4.1.21). Catalysed by aspartate dehydrogenase: RSp0722. Alternatively: L-Aspartate + NADP+ <=> Iminoaspartate + NADPH + H+ (R07407, EC 1.4.1.21). Catalysed by aspartate dehydrogenase: RSp0722.
(2) Iminoaspartate => Quinolinate. Quinolinate + 2 H2O + Orthophosphate <=> Iminoaspartate + Glycerone phosphate (R04292, EC 2.5.1.72). Catalysed by quinolinate synthase: nadA (RSc2449).
(3) Quinolinate => Nicotinate D-ribonucleotide. Nicotinate D-ribonucleotide + Diphosphate + CO2 <=> Quinolinate + 5-Phospho-alpha-D-ribose 1-diphosphate (R03348, EC 2.4.2.19). Catalysed by nicotinate-nucleotide pyrophosphorylase (carboxylating): nadC (RSc2448).
(4) Nicotinate D-ribonucleotide => Deamino-NAD+. ATP + Nicotinate D-ribonucleotide <=> Diphosphate + Deamino-NAD+ (R03005, EC 2.7.7.18). Catalysed by nicotinate-nucleotide adenylyltransferase: nadD (RSc2193).
(5) Deamino-NAD+ => NAD+. ATP + Deamino-NAD+ + L-Glutamine + H2O <=> AMP + Diphosphate + NAD+ + L-Glutamate (R00257, EC 6.3.5.1). Catalysed by NAD+ synthase (glutamine-hydrolysing): nadE (RSc2347).

## Pyrimidine ribonucleotide biosynthesis, UMP => UDP/UTP,CDP/CTP (module M00052, complete in this genome)
(1) UMP <=> UDP. ATP + UMP <=> ADP + UDP (R00158, EC 2.7.4.22). Catalysed by uridylate kinase: pyrH (RSc1406).
(2) UDP <=> UTP. ATP + UDP <=> ADP + UTP (R00156, EC 2.7.4.6). Catalysed by nucleoside-diphosphate kinase: ndk (RSc1211).
(3) UTP => CTP. ATP + UTP + Ammonia <=> ADP + Orthophosphate + CTP (R00571, EC 6.3.4.2). Catalysed by CTP synthase: pyrG (RSc1126). Alternatively: ATP + UTP + L-Glutamine + H2O <=> ADP + Orthophosphate + CTP + L-Glutamate (R00573, EC 6.3.4.2). Catalysed by CTP synthase: pyrG.
(4) CTP <=> CDP. ATP + CDP <=> ADP + CTP (R00570, EC 2.7.4.6). Catalysed by nucleoside-diphosphate kinase: ndk.

## Pantothenate biosynthesis, valine/L-aspartate => pantothenate (module M00119, complete in this genome)
(1) L-Valine <=> 3-Methyl-2-oxobutanoic acid. L-Valine + 2-Oxoglutarate <=> 3-Methyl-2-oxobutanoic acid + L-Glutamate (R01214, EC 2.6.1.42). Catalysed by branched-chain amino acid aminotransferase: RSc0567, ilvE3 (RSp1327), ilvE2 (RSp1358).
(2) 3-Methyl-2-oxobutanoic acid => 2-Dehydropantoate. 5,10-Methylenetetrahydrofolate + 3-Methyl-2-oxobutanoic acid + H2O <=> Tetrahydrofolate + 2-Dehydropantoate (R01226, EC 2.1.2.11). Catalysed by 3-methyl-2-oxobutanoate hydroxymethyltransferase: panB (RSc2630).
(3) 2-Dehydropantoate => (R)-Pantoate. (R)-Pantoate + NADP+ <=> 2-Dehydropantoate + NADPH + H+ (R02472, EC 1.1.1.169). Catalysed by 2-dehydropantoate 2-reductase: RSc0174, RSc3361, RSp1244.
(4) New starting compound: L-Aspartate => beta-Alanine. L-Aspartate <=> beta-Alanine + CO2 (R00489, EC 4.1.1.11). Catalysed by aspartate 1-decarboxylase: panD (RSc2731).
(5) (R)-Pantoate + beta-Alanine => Pantothenate. ATP + (R)-Pantoate + beta-Alanine <=> AMP + Diphosphate + Pantothenate (R02473, EC 6.3.2.1). Catalysed by pantoate--beta-alanine ligase: panC (RSc2387).

## Coenzyme A biosynthesis, pantothenate => CoA (module M00120, complete in this genome)
(1) Pantothenate => D-4'-Phosphopantothenate. ATP + Pantothenate <=> ADP + D-4'-Phosphopantothenate (R03018, EC 2.7.1.33). Catalysed by type III pantothenate kinase: RSc0311.
(2) D-4'-Phosphopantothenate => (R)-4'-Phosphopantothenoyl-L-cysteine. CTP + D-4'-Phosphopantothenate + L-Cysteine <=> CMP + Diphosphate + (R)-4'-Phosphopantothenoyl-L-cysteine (R04231, EC 6.3.2.5). Catalysed by phosphopantothenoylcysteine decarboxylase / phosphopantothenate---cysteine ligase: dfp (RSc2461).
(3) (R)-4'-Phosphopantothenoyl-L-cysteine => Pantetheine 4'-phosphate. (R)-4'-Phosphopantothenoyl-L-cysteine <=> Pantetheine 4'-phosphate + CO2 (R03269, EC 4.1.1.36). Catalysed by phosphopantothenoylcysteine decarboxylase / phosphopantothenate---cysteine ligase: dfp.
(4) Pantetheine 4'-phosphate => Dephospho-CoA. ATP + Pantetheine 4'-phosphate <=> Diphosphate + Dephospho-CoA (R03035, EC 2.7.7.3). Catalysed by pantetheine-phosphate adenylyltransferase: coaD (RSc0390).
(5) Dephospho-CoA => CoA. ATP + Dephospho-CoA <=> ADP + CoA (R00130, EC 2.7.1.24). Catalysed by dephospho-CoA kinase: coaE (RSc2828).

## Biotin biosynthesis, pimeloyl-ACP/CoA => biotin (module M00123, complete in this genome)
(1) Pimeloyl-[acyl-carrier protein] => 8-Amino-7-oxononanoate. Pimeloyl-[acyl-carrier protein] + L-Alanine <=> 8-Amino-7-oxononanoate + Acyl-carrier protein + CO2 (R10124, EC 2.3.1.47). Catalysed by 8-amino-7-oxononanoate synthase: bioF (RSc1478).
(2) New starting compound: Pimeloyl-CoA => 8-Amino-7-oxononanoate. Pimeloyl-CoA + L-Alanine <=> 8-Amino-7-oxononanoate + CoA + CO2 (R03210, EC 2.3.1.47). Catalysed by 8-amino-7-oxononanoate synthase: bioF.
(3) 8-Amino-7-oxononanoate => 7,8-Diaminononanoate. S-Adenosyl-L-methionine + 8-Amino-7-oxononanoate <=> S-Adenosyl-4-methylthio-2-oxobutanoate + 7,8-Diaminononanoate (R03231, EC 2.6.1.62). Catalysed by adenosylmethionine---8-amino-7-oxononanoate aminotransferase: bioA (RSc1477).
(4) 7,8-Diaminononanoate => Dethiobiotin. ATP + 7,8-Diaminononanoate + CO2 <=> ADP + Orthophosphate + Dethiobiotin (R03182, EC 6.3.3.3). Catalysed by dethiobiotin synthetase: bioD (RSc1479).
(5) Dethiobiotin => Biotin. Dethiobiotin + Sulfur donor + 2 S-Adenosyl-L-methionine + 2 e- + 2 H+ <=> Biotin + 2 L-Methionine + 2 5'-Deoxyadenosine (R01078, EC 2.8.1.6). Catalysed by biotin synthase: bioB (RSc0266).

## Molybdenum cofactor biosynthesis, GTP => molybdenum cofactor (module M00880, complete in this genome)
(1) GTP => (8S)-3',8-Cyclo-7,8-dihydroguanosine 5'-triphosphate. GTP + S-Adenosyl-L-methionine + Reduced acceptor <=> (8S)-3',8-Cyclo-7,8-dihydroguanosine 5'-triphosphate + 5'-Deoxyadenosine + L-Methionine + Acceptor (R09394, EC 4.1.99.22). Catalysed by GTP 3',8-cyclase: moaA (RSc1039).
(2) (8S)-3',8-Cyclo-7,8-dihydroguanosine 5'-triphosphate => Precursor Z. (8S)-3',8-Cyclo-7,8-dihydroguanosine 5'-triphosphate + H2O <=> Precursor Z + Diphosphate (R11372, EC 4.6.1.17). Catalysed by cyclic pyranopterin monophosphate synthase: moaC (RSc0560).
(3) Precursor Z => Molybdopterin. Precursor Z + 2 Thiocarboxy-[sulfur-carrier protein] <=> Molybdopterin + 2 Sulfur-carrier protein (R09395, EC 2.8.1.12). Catalysed by molybdopterin synthase catalytic subunit: moaE (RSc1332).
(4) Molybdopterin => Adenylated molybdopterin. ATP + Molybdopterin <=> Diphosphate + Adenylated molybdopterin (R09726, EC 2.7.7.75). Catalysed by molybdopterin adenylyltransferase: mog (RSc0943).
(5) Adenylated molybdopterin => Molybdoenzyme molybdenum cofactor. Adenylated molybdopterin + Molybdate <=> Molybdoenzyme molybdenum cofactor + AMP + H2O (R09735, EC 2.10.1.1). Catalysed by molybdopterin molybdotransferase: moeA1 (RSc1037), moeA2 (RSc1330).

## Adenine ribonucleotide biosynthesis, IMP => ADP,ATP (module M00049, complete in this genome)
(1) IMP => N6-(1,2-Dicarboxyethyl)-AMP. GTP + IMP + L-Aspartate <=> GDP + Orthophosphate + N6-(1,2-Dicarboxyethyl)-AMP (R01135, EC 6.3.4.4). Catalysed by adenylosuccinate synthase: purA (RSc1226).
(2) N6-(1,2-Dicarboxyethyl)-AMP => AMP. N6-(1,2-Dicarboxyethyl)-AMP <=> Fumarate + AMP (R01083, EC 4.3.2.2). Catalysed by adenylosuccinate lyase: purB (RSc2720).
(3) AMP => ADP. ATP + AMP <=> 2 ADP (R00127, EC 2.7.4.3). Catalysed by adenylate kinase: adk (RSc2533).
(4) ADP => ATP. ATP + NDP <=> ADP + Nucleoside triphosphate (R00331, EC 2.7.4.6). Catalysed by nucleoside-diphosphate kinase: ndk.

## Lipoic acid biosynthesis, plants and bacteria, octanoyl-ACP => dihydrolipoyl-E2/H (module M00881, complete in this genome)
(1) Octanoyl-[acp] => [Lipoyl-carrier protein E2]-N6-octanoyl-L-lysine. Octanoyl-[acp] + Lipoyl-carrier protein E2 <=> [Lipoyl-carrier protein E2]-N6-octanoyl-L-lysine + Acyl-carrier protein (R12427, EC 2.3.1.181). Catalysed by lipoyl(octanoyl) transferase: lipB (RSc0323).
(2) [Lipoyl-carrier protein E2]-N6-octanoyl-L-lysine => Enzyme N6-(dihydrolipoyl)lysine. [Lipoyl-carrier protein E2]-N6-octanoyl-L-lysine + [Fe-S] cluster scaffold protein carrying a [4Fe-4S]2+ cluster + 2 S-Adenosyl-L-methionine + 2 Reduced [2Fe-2S] ferredoxin + 8 H+ <=> Enzyme N6-(dihydrolipoyl)lysine + [Fe-S] cluster scaffold protein + 2 Hydrogen sulfide + 4 Fe2+ + 2 L-Methionine + 2 5'-Deoxyadenosine + 2 Oxidized [2Fe-2S] ferredoxin (R12423, EC 2.8.1.8). Catalysed by lipoyl synthase: lipA (RSc0322).
(3) From the substrate of step 1: Octanoyl-[acp] => [Glycine cleavage system H]-N6-octanoyl-L-lysine. Octanoyl-[acp] + Glycine cleavage system H <=> [Glycine cleavage system H]-N6-octanoyl-L-lysine + Acyl-carrier protein (R12428, EC 2.3.1.181). Catalysed by lipoyl(octanoyl) transferase: lipB.
(4) [Glycine cleavage system H]-N6-octanoyl-L-lysine => Dihydrolipoylprotein. [Glycine cleavage system H]-N6-octanoyl-L-lysine + [Fe-S] cluster scaffold protein carrying a [4Fe-4S]2+ cluster + 2 S-Adenosyl-L-methionine + 2 Reduced [2Fe-2S] ferredoxin + 8 H+ <=> Dihydrolipoylprotein + [Fe-S] cluster scaffold protein + 2 Hydrogen sulfide + 4 Fe2+ + 2 L-Methionine + 2 5'-Deoxyadenosine + 2 Oxidized [2Fe-2S] ferredoxin (R12424, EC 2.8.1.8). Catalysed by lipoyl synthase: lipA.

## Glutathione biosynthesis, glutamate => glutathione (module M00118, complete in this genome)
(1) L-Glutamate => gamma-L-Glutamyl-L-cysteine. ATP + L-Glutamate + L-Cysteine <=> ADP + Orthophosphate + gamma-L-Glutamyl-L-cysteine (R00894, EC 6.3.2.2). Catalysed by glutamate---cysteine ligase: RSc0344.
(2) gamma-L-Glutamyl-L-cysteine => Glutathione. ATP + gamma-L-Glutamyl-L-cysteine + Glycine <=> ADP + Orthophosphate + Glutathione (R00497, EC 6.3.2.3). Catalysed by glutathione synthase: gshB (RSc0345).

## Pimeloyl-ACP biosynthesis, BioC-BioH pathway, malonyl-ACP => pimeloyl-ACP (module M00572, partly present)
(1) Malonyl-[acyl-carrier protein] => Malonyl-[acp] methyl ester. S-Adenosyl-L-methionine + Malonyl-[acyl-carrier protein] <=> S-Adenosyl-L-homocysteine + Malonyl-[acp] methyl ester (R09543, EC 2.1.1.197). Catalysed by malonyl-CoA O-methyltransferase: bioC (RSc0360).
(2) Malonyl-[acp] methyl ester => 3-Ketoglutaryl-[acp] methyl ester. Malonyl-[acp] methyl ester + Malonyl-[acyl-carrier protein] <=> 3-Ketoglutaryl-[acp] methyl ester + CO2 + Acyl-carrier protein (R10115, EC 2.3.1.179, 2.3.1.41). Catalysed by 3-oxoacyl-[acyl-carrier-protein] synthase I: RSc0427, fabB (RSp0357), RSp0361; 3-oxoacyl-[acyl-carrier-protein] synthase II: fabF1 (RSc1054), fabF2 (RSp0358).
(3) 3-Ketoglutaryl-[acp] methyl ester => 3-Hydroxyglutaryl-[acp] methyl ester. 3-Ketoglutaryl-[acp] methyl ester + NADPH + H+ <=> 3-Hydroxyglutaryl-[acp] methyl ester + NADP+ (R10116, EC 1.1.1.100). Catalysed by 3-oxoacyl-[acyl-carrier protein] reductase: RSc0435, RSc0536, fabG1 (RSc1052), RSc2186, tsaC (RSc2351), RSp0305, fabG2 (RSp0359).
(4) 3-Hydroxyglutaryl-[acp] methyl ester => Enoylglutaryl-[acp] methyl ester. 3-Hydroxyglutaryl-[acp] methyl ester <=> Enoylglutaryl-[acp] methyl ester + H2O (R10117, EC 4.2.1.59). Catalysed by 3-hydroxyacyl-[acyl-carrier-protein] dehydratase: fabZ (RSc1415).
(5) Enoylglutaryl-[acp] methyl ester => Glutaryl-[acp] methyl ester. Enoylglutaryl-[acp] methyl ester + NADPH + H+ <=> Glutaryl-[acp] methyl ester + NADP+ (R10118, EC 1.3.1.10). Catalysed by enoyl-[acyl-carrier protein] reductase I: fabI (RSc1172).
(6) Glutaryl-[acp] methyl ester => 3-Ketopimeloyl-[acp] methyl ester. Glutaryl-[acp] methyl ester + Malonyl-[acyl-carrier protein] <=> 3-Ketopimeloyl-[acp] methyl ester + CO2 + Acyl-carrier protein (R10119, EC 2.3.1.179, 2.3.1.41). Catalysed by 3-oxoacyl-[acyl-carrier-protein] synthase I: RSc0427, fabB, RSp0361; 3-oxoacyl-[acyl-carrier-protein] synthase II: fabF1, fabF2.
(7) 3-Ketopimeloyl-[acp] methyl ester => 3-Hydroxypimeloyl-[acp] methyl ester. 3-Ketopimeloyl-[acp] methyl ester + NADPH + H+ <=> 3-Hydroxypimeloyl-[acp] methyl ester + NADP+ (R10120, EC 1.1.1.100). Catalysed by 3-oxoacyl-[acyl-carrier protein] reductase: RSc0435, RSc0536, fabG1, RSc2186, tsaC, RSp0305, fabG2.
(8) 3-Hydroxypimeloyl-[acp] methyl ester => Enoylpimeloyl-[acp] methyl ester. 3-Hydroxypimeloyl-[acp] methyl ester <=> Enoylpimeloyl-[acp] methyl ester + H2O (R10121, EC 4.2.1.59). Catalysed by 3-hydroxyacyl-[acyl-carrier-protein] dehydratase: fabZ.
